One subsystem of filtered-Reactions.tbl (DriesClose/Validation-PaRMMoSaHN), a genome-scale metabolic model of an organism or community that the file does not name: 15 reactions and 4 genes.

1. Adenosine:phosphate alpha-D-ribosyltransferase, EC 2.4.2.1
   Phosphate + Adenosine <=> Adenine + Ribose 1-phosphate  (cytosol)
   Genes: NOEMGP_01400

2. AMP:diphosphate phospho-D-ribosyltransferase, EC 2.4.2.7
   PRPP + Adenine => H+ + AMP + PPi  (cytosol)
   Genes: NOEMGP_18000

3. Deoxyadenosine:orthophosphate ribosyltransferase, EC 2.4.2.1
   Phosphate + Deoxyadenosine <=> Adenine + deoxyribose-1-phosphate  (cytosol)
   Genes: NOEMGP_01400

4. Deoxyguanosine:orthophosphate ribosyltransferase, EC 2.4.2.2, 2.4.2.4
   Phosphate + Deoxyguanosine <=> Guanine + deoxyribose-1-phosphate  (cytosol)
   Genes: NOEMGP_01400 or NOEMGP_05580

5. GMP:diphosphate 5-phospho-alpha-D-ribosyltransferase, EC 2.4.2.22
   PRPP + Guanine => H+ + PPi + GMP  (cytosol)
   Genes: NOEMGP_08890 or NOEMGP_18000

6. guanosine:phosphate alpha-D-ribosyltransferase, EC 2.4.2.1
   Phosphate + Guanosine <=> Ribose 1-phosphate + Guanine  (cytosol)
   Genes: NOEMGP_01400

7. inosine:phosphate alpha-D-ribosyltransferase, EC 2.4.2.1
   Phosphate + Inosine <=> Ribose 1-phosphate + HYXN  (cytosol)
   Genes: NOEMGP_01400

8. Deoxyinosine:orthophosphate ribosyltransferase, EC 2.4.2.2, 2.4.2.4
   Phosphate + Deoxyinosine <=> HYXN + deoxyribose-1-phosphate  (cytosol)
   Genes: NOEMGP_01400 or NOEMGP_05580

9. deoxyuridine:orthophosphate 2-deoxy-D-ribosyltransferase, EC 2.4.2.2, 2.4.2.4
   Phosphate + Deoxyuridine <=> Uracil + deoxyribose-1-phosphate  (cytosol)
   Genes: NOEMGP_01400 or NOEMGP_05580

10. purine-nucleoside:phosphate ribosyltransferase, EC 2.4.2.1
   Phosphate + Nebularine <=> Ribose 1-phosphate + Purine  (cytosol)
   Genes: NOEMGP_01400

11. N-Ribosylnicotinamide:orthophosphate ribosyltransferase, EC 2.4.2.1
   Phosphate + N-Ribosylnicotinamide => H+ + Ribose 1-phosphate + Nicotinamide  (cytosol)
   Genes: NOEMGP_01400

12. Nicotinate D-ribonucleoside:orthophosphate ribosyltransferase, EC 2.4.2.1
   Phosphate + Nicotinate D-ribonucleoside => H+ + Ribose 1-phosphate + Niacin  (cytosol)
   Genes: NOEMGP_01400

13. Xanthosine:orthophosphate ribosyltransferase, EC 2.4.2.1
   Phosphate + Xanthosine => Ribose 1-phosphate + XAN  (cytosol)
   Genes: NOEMGP_01400

14. 1-(5'-Phosphoribosyl)-5-amino-4-imidazolecarboxamide:pyrophosphate phosphoribosyltransferase, EC 2.4.2.7
   PRPP + 5-Amino-4-imidazolecarboxyamide => H+ + PPi + AICAR  (cytosol)
   Genes: NOEMGP_18000

15. adenine phosphoribosyltransferase, EC 2.4.2.7
   H+ + PPi + AICAR <=> PRPP + C04051  (cytosol)
   Genes: NOEMGP_18000

Subsystem: adenine and adenosine salvage I